One subsystem of S. cerevisiae genome-scale model (Sophlechim/Modelagem-in-silico-de-plataformas-microbianas-em-escala-gen-mica), a genome-scale metabolic model of Saccharomyces cerevisiae S288C: 4 reactions and 4 genes.

- L-asparagine_C4H8N2O3 → L-aspartate_C4H7NO4 + NH3_H3N in the cytosol. L-asparaginase 2 (EC 3.5.1.1), encoded by ASP3-1 [YLR155C].
- L-asparagine_C4H8N2O3 → L-aspartate_C4H7NO4 + NH3_H3N in the cytosol. L-asparaginase 2 (EC 3.5.1.1), encoded by ASP3-3 [YLR158C].
- L-asparagine_C4H8N2O3 → L-aspartate_C4H7NO4 + NH3_H3N in the cytosol. L-asparaginase 2 (EC 3.5.1.1), encoded by ASP3-4 [YLR160C].
- L-asparagine_C4H8N2O3 → L-aspartate_C4H7NO4 + NH3_H3N in the cytosol. L-asparaginase 1 (EC 3.5.1.1), encoded by ASP1 [YDR321W].

Genes: ASP3-1, ASP3-3, ASP3-4, ASP1

Subsystem: Asparagine metabolism